Tyrosine metabolism in Gardnerella vaginalis
Subsystem of 2702.191 (emmamglass/Gardnerella_Pangenome), a genome-scale metabolic model of Gardnerella vaginalis. It holds 5 reactions and 5 genes.
The model file names no subsystems; reactions are grouped by the subsystem or pathway that their identifiers have in BiGG, VMH, KEGG or MetaCyc, so a group may be only a fragment of its pathway.
Identifiers like mtv:RVBD_0781 are KEGG genes, often of other species, which seem to stand in for this genome's matching genes.

- O2 + L-Dopa -> 4-(L-Alanin-3-yl)-2-hydroxy-cis,cis-muconate 6-semialdehyde + H+ in the cytosol. 3,4-Dihydroxy-L-Phenylalanine:Oxygen 4,5-Oxidoreductase (Recyclizing) (EC 1.13.11.-, 1.13.11.29), encoded by mtv:RVBD_0781.
- 3,4-Dihydroxymandelaldehyde + NADH + H+ <-> 3,4-Dihydroxyphenylethyleneglycol + NAD in the cytosol. 3,4-Dihydroxyphenylglycolaldehyde Reductase (EC 1.1.1.1), encoded by gvg:HMPREF0421_21285 or gvg:HMPREF0421_20841.
- 5-Carboxy-2-oxohept-3-enedioate + H+ -> 2-Hydroxyhepta-2,4-dienedioate + CO2 in the cytosol. 5-Oxopent-3-ene-1,2,5-tricarboxylate carboxy-lyase (EC 4.1.1.68), encoded by aad:TC41_0457.
- 2-Oxohept-3-enedioate <-> 2-Hydroxyhepta-2,4-dienedioate in the cytosol. rxn02885 (EC 5.3.2.M1, 5.3.3.-), encoded by aad:TC41_0457.
- p-hydroxyphenylpyruvate -> 4-Hydroxy-enol-phenylpyruvate in the cytosol. 3-(4-Hydroxyphenyl)pyruvate keto-enol-isomerase (EC 5.3.2.1), encoded by nop:Nos7524_1812.